model_project_jg_please_work (BioSystemsUM/biomeneco): Glycerophospholipid metabolism
Organism: an organism or community that the file does not name
8 reactions and 7 genes.

- sn-Glycerol 3-phosphate + NAD+ ⇌ NADH + Glycerone phosphate + H+ in the inlasmic. sn-Glycerol 3-phosphate + NAD+ <=> Glycerone phosphate + NADH + H+ (EC 1.1.1.8, 1.1.1.94), encoded by WP_014407073.1.
- NADP+ + sn-Glycerol 3-phosphate ⇌ NADPH + Glycerone phosphate + H+ in the inlasmic. sn-Glycerol 3-phosphate + NADP+ <=> Glycerone phosphate + NADPH + H+ (EC 1.1.1.94), encoded by WP_014407073.1.
- FAD + sn-Glycerol 3-phosphate ⇌ FADH2 + Glycerone phosphate in the inlasmic. sn-Glycerol 3-phosphate + FAD <=> Glycerone phosphate + FADH2 (EC 1.1.5.3), encoded by WP_010872971.1.
- Acyl phosphate + sn-Glycerol 3-phosphate ⇌ Orthophosphate + 1-Acyl-sn-glycerol 3-phosphate + H+ in the inlasmic. Acyl phosphate + sn-Glycerol 3-phosphate <=> 1-Acyl-sn-glycerol 3-phosphate + Orthophosphate (EC 2.3.1.275), encoded by WP_010872624.1.
- Phosphatidate + H2O → 1,2-Diacyl-sn-glycerol + Orthophosphate in the inlasmic. Phosphatidate + H2O => 1,2-Diacyl-sn-glycerol + Orthophosphate (EC 6.3.2.17, 6.3.2.12), encoded by WP_010872528.1.
- 1,2-Diacyl-sn-glycerol + ATP → ADP + Phosphatidate + H+ in the inlasmic. ATP + 1,2-Diacyl-sn-glycerol => ADP + Phosphatidate (EC 2.7.1.107), encoded by WP_010873505.1.
- Phosphatidate + CoA → Acyl-CoA + 1-Acyl-sn-glycerol 3-phosphate in the inlasmic. Phosphatidate + CoA => 1-Acyl-sn-glycerol 3-phosphate + Acyl-CoA (EC 2.3.1.51), encoded by WP_010873224.1.
- CTP + Phosphatidate + H+ → CDP-diacylglycerol + Diphosphate in the inlasmic. CTP + Phosphatidate => Diphosphate + CDP-diacylglycerol (EC 2.7.7.41), encoded by WP_010872218.1.

Genes: WP_010872528.1, WP_014407073.1, WP_010872624.1, WP_010873224.1, WP_010872218.1, WP_010872971.1, WP_010873505.1